Galactose metabolism in Bacillus velezensis UCMB5036
Subsystem of AGORA2 Bacillus velezensis UCMB5036, a genome-scale metabolic model of Bacillus velezensis UCMB5036, version 2.01. It holds 9 reactions and 9 genes.

1. 6-phospho-beta-galactosidase (6PGALSZ), EC 3.2.1.85
   Water + Lactose 6-phosphate <=> 6-Phospho-D-galactose + D-glucose  (cytosol)

2. 6-phospho-beta-galactosidase (6PGALSZ2i), EC 3.2.1.85
   Water + Lactose 6-phosphate <=> 6-Phospho-D-galactose + beta D-glucose  (cytosol)
   Genes: Bacillus_velezensis_UCMB5036__.RAST.CDS.1176
   MetaNetX MNXR59466

3. galactose-6-phosphate isomerase (GAL6PI), EC 5.3.1.26
   6-Phospho-D-galactose <=> D-Tagatose 6-phosphate  (cytosol)
   MetaNetX MNXR55526

4. Galactokinase (GALK), EC 2.7.1.6
   ATP + D-Galactose => ADP + D-galactopyranose 1-phosphate + proton  (cytosol)
   Genes: Bacillus_velezensis_UCMB5036__.RAST.CDS.1173 or Bacillus_velezensis_UCMB5036__.RAST.CDS.3632
   MetaNetX MNXR32659

5. Galactose-1-Phosphate Uridylyltransferase (GALT), EC 2.7.7.10, 2.7.7.64
   D-galactopyranose 1-phosphate + proton + UTP <=> Diphosphate + UDP-D-galactose(2-)  (cytosol)
   Genes: Bacillus_velezensis_UCMB5036__.RAST.CDS.1171 or Bacillus_velezensis_UCMB5036__.RAST.CDS.3631
   Rhea 14212; KEGG R00502; MetaNetX MNXR100014

6. UDPglucose 4-Epimerase (UDPG4E), EC 5.1.3.2
   UDPglucose <=> UDP-D-galactose(2-)  (cytosol)
   Genes: Bacillus_velezensis_UCMB5036__.RAST.CDS.3699 or Bacillus_velezensis_UCMB5036__.RAST.CDS.1172
   KEGG R00291; MetaNetX MNXR105057

7. UDPglucose-Hexose-1-Phosphate Uridylyltransferase (UGLT), EC 2.7.7.12
   D-galactopyranose 1-phosphate + UDPglucose <=> D-Glucose 1-phosphate + UDP-D-galactose(2-)  (cytosol)
   KEGG R00955; MetaNetX MNXR105090

8. UTP-Glucose-1-Phosphate Uridylyltransferase (GALU), EC 2.7.7.9
   D-Glucose 1-phosphate + proton + UTP <=> Diphosphate + UDPglucose  (cytosol)
   Genes: Bacillus_velezensis_UCMB5036__.RAST.CDS.1860 or Bacillus_velezensis_UCMB5036__.RAST.CDS.3358
   MetaNetX MNXR69105

9. Tagatose-bisphosphate aldolase (TGBPA), EC 4.1.2.40
   D-Tagatose 1,6-biphosphate <=> Dihydroxyacetone phosphate + Glyceraldehyde 3-phosphate  (cytosol)
   MetaNetX MNXR51075